Path2Models BMID000000141982: Histidine metabolism
Organism: Wolinella succinogenes (strain ATCC 29543 / DSM 1740 / LMG 7466 / NCTC 11488 / FDC 602W)
11 reactions and 10 genes.
The model assigns no subsystems; reactions are grouped by the KEGG pathway of their KEGG reaction, so a group may be only a fragment of its pathway. Arrows are two-way because the pipeline did not curate directions.

- ATP + 5-phosphoribosyl diphosphate <=> diphosphate(3-) + 1-(5-phospho-D-ribosyl)-ATP in the intracellular. 1-(5-phospho-D-ribosyl)-ATP:diphosphate phospho-alpha-D-ribosyl-transferase (EC 2.4.2.17), encoded by WS0804.
- H(+) + diphosphate(3-) + 1-(5-phosphoribosyl)-5'-AMP <=> 1-(5-phospho-D-ribosyl)-ATP + H2O in the intracellular. Phosphoribosyl-ATP pyrophosphohydrolase (EC 3.6.1.31), encoded by WS0090.
- 3-(imidazol-4-yl)-2-oxopropyl phosphate(2-) + L-glutamate <=> L-histidinol phosphate(1-) + 2-oxoglutarate in the intracellular. 5-Amino-2-oxopentanoate:2-oxoglutarate aminotransferase (EC 2.6.1.9), encoded by WS2000.
- L-histidinol(1+) + phosphate <=> L-histidinol phosphate(1-) + H2O in the intracellular. L-Histidinol-phosphate phosphohydrolase (EC 3.1.3.15), encoded by WS0471.
- 3-(imidazol-4-yl)-2-oxopropyl phosphate(2-) + H2O <=> D-erythro-1-(imidazol-4-yl)glycerol 3-phosphate(2-) in the intracellular. D-erythro-1-(Imidazol-4-yl)glycerol 3-phosphate hydro-lyase (EC 4.2.1.19), encoded by WS2070.
- H(+) + D-erythro-1-(imidazol-4-yl)glycerol 3-phosphate(2-) + 5-amino-1-(5-phospho-D-ribosyl)imidazole-4-carboxamide(2-) + L-glutamate <=> 5-[(5-phospho-1-deoxy-D-ribulos-1-ylimino)methylamino]-1-(5-phospho-D-ribosyl)imidazole-4-carboxamide + L-glutamine zwitterion in the intracellular. R04558 (EC 2.4.2.-, 4.1.3.-), encoded by WS0064 or WS0617.
- 1-(5-phospho-D-ribosyl)-5-[(5-phospho-D-ribosylamino)methylideneamino]imidazole-4-carboxamide(4-) <=> 5-[(5-phospho-1-deoxy-D-ribulos-1-ylimino)methylamino]-1-(5-phospho-D-ribosyl)imidazole-4-carboxamide in the intracellular. N-(5'-Phospho-D-ribosylformimino)-5-amino-1- (5''-phospho-D-ribosyl)-4-imidazolecarboxamide ketol-isomerase (EC 5.3.1.16), encoded by WS0618.
- 1-(5-phospho-D-ribosyl)-5-[(5-phospho-D-ribosylamino)methylideneamino]imidazole-4-carboxamide(4-) <=> 1-(5-phosphoribosyl)-5'-AMP + H2O in the intracellular. 1-(5-phospho-D-ribosyl)-AMP 1,6-hydrolase (EC 3.5.4.19), encoded by WS0090.
- H(+) + S-adenosyl-L-homocysteine + N(pros)-methyl-L-histidine <=> L-histidine zwitterion + S-adenosyl-L-methionine in the intracellular. S-adenosyl-L-methionine:L-histidine N-methyltransferase (EC 2.1.1.-), encoded by WS1966.
- H2O + L-histidinal + NAD(+) <=> 2 H(+) + NADH(2-) + L-histidine zwitterion in the intracellular. L-histidinal:NAD+ oxidoreductase (EC 1.1.1.23), encoded by WS1587.
- H(+) + NADH(2-) + L-histidinal <=> L-histidinol(1+) + NAD(+) in the intracellular. L-Histidinol:NAD+ oxidoreductase (EC 1.1.1.23), encoded by WS1587.

Genes: WS0804, WS1587, WS0471, WS2000, WS2070, WS0618, WS0090, WS0064, WS0617, WS1966